L_lactis_NZ9000 (DriesClose/Validation-PaRMMoSaHN): formaldehyde assimilation I (serine pathway)
Organism: an organism or community that the file does not name
7 reactions and 4 genes.

reaction | equation | compartment | EC | gene rule | PMID
rxn00459_c0: 2-phospho-D-glycerate hydro-lyase (phosphoenolpyruvate-forming) | 2-Phospho-D-glycerate ⇌ H2O + Phosphoenolpyruvate | cytosol | 4.2.1.11 | KDHFCO_03280 | -
rxn01104_c0: 2,3-bisphospho-D-glycerate 2-phosphohydrolase | H2O + DPG → Phosphate + 2 H+ + 3-Phosphoglycerate | cytosol | 5.4.2.11, 3.1.3.13 | KDHFCO_01880 | -
rxn01106_c0: 2-Phospho-D-glycerate 2,3-phosphomutase | 2-Phospho-D-glycerate ⇌ 3-Phosphoglycerate | cytosol | 5.4.2.11, 3.1.3.13 | KDHFCO_01880 | -
rxn02936_c0: 3-Phospho-D-erythronate hydro-lyase | 3-Phospho-D-erythronate ⇌ H2O + Phosphoenol-4-deoxy-3-tetrulosonate | cytosol | 4.2.1.11 | KDHFCO_03280 | -
rxn00424_c0: L-Serine:glyoxylate aminotransferase | Glyoxalate + L-Serine ⇌ Glycine + Hydroxypyruvate | cytosol | 2.6.1.45 | KDHFCO_02425 | -
rxn00692_c0: 5,10-Methylenetetrahydrofolate:glycine hydroxymethyltransferase | H2O + Glycine + 5-10-Methylenetetrahydrofolate ⇌ L-Serine + Tetrahydrofolate | cytosol | 2.1.2.1 | KDHFCO_02995 | -
rxn15964_c0: 5,10-methylenetetrahydromethanopterin:glycine hydroxymethyltransferase | L-Serine + H4MPT → H2O + Glycine + 5,10-Methylenetetrahydromethanopterin | cytosol | 2.1.2.1 | KDHFCO_02995 | - Closed in the default model.

Genes: KDHFCO_02425, KDHFCO_03280, KDHFCO_02995, KDHFCO_01880